Murein Recycling in an organism or community that the file does not name
Subsystem of YK0002 (franciscozorrilla/melanie_screen_GEMs), a genome-scale metabolic model of an organism or community that the file does not name. It holds 13 reactions and 7 genes.
The model file names no subsystems; reactions are grouped by the subsystem or pathway that their identifiers have in BiGG, VMH, KEGG or MetaCyc, so a group may be only a fragment of its pathway.

1. Tetrapeptide (LalaDgluMdapDala) transport via ABC system (periplasm)
   ATP [cytosol] + H2O [cytosol] + L-alanine-D-glutamate-meso-2,6-diaminoheptanedioate-D-alanine [periplasm] → L-alanine-D-glutamate-meso-2,6-diaminoheptanedioate-D-alanine [cytosol] + ADP [cytosol] + H+ [cytosol] + Phosphate [cytosol]
   Genes: NZ_CP030105_1_677 or (NZ_CP030105_1_287 and NZ_CP030105_1_677) or (NZ_CP030105_1_673 and NZ_CP030105_1_677)

2. UDP-N-acetylmuramate:L-alanyl-gamma-D-glutamyl-meso-diaminopimelate-D-alanine ligase
   L-alanine-D-glutamate-meso-2,6-diaminoheptanedioate-D-alanine + ATP + UDP-N-acetylmuramate → ADP + H+ + Phosphate + UDP-N-acetylmuramoyl-L-alanyl-D-gamma-glutamyl-meso-2,6-diaminopimelate-D-alanine  (cytosol)

3. UDP-N-acetylmuramoyl-L-alanyl-D-gamma-glutamyl-meso-2,6-diaminopimelate-D-alanine L,D-carboxypeptidase
   H2O + UDP-N-acetylmuramoyl-L-alanyl-D-gamma-glutamyl-meso-2,6-diaminopimelate-D-alanine → D-Alanine + UDP-N-acetylmuramoyl-L-alanyl-D-gamma-glutamyl-meso-2,6-diaminopimelate  (cytosol)

4. D-alanine-D-alanine dipeptidase, EC 3.4.13.22
   D-Alanyl-D-alanine + H2O → 2 D-Alanine  (cytosol)
   Genes: NZ_CP030105_1_275

5. Murein D,D-endopeptidase (murein4px4p) (periplasm)
   H2O + Two disacharide linked murein units, tetrapeptide corsslinked tetrapeptide (A2pm->D-ala) (middle of chain) → Two linked disacharide tetrapeptide murein units (uncrosslinked, middle of chain)  (periplasm)

6. Murein L,D-endopeptidase (murein5px3p) (periplasm)
   H2O + Two disacharide linked murein units, pentapeptide corsslinked tripeptide (A2pm->A2pm) (middle of chain) → Two linked disacharide pentapeptide and tripeptide murein units (uncrosslinked, middle of chain)  (periplasm)
   Genes: NZ_CP030105_1_1619

7. Murein lytic transglycosylase (murein3p3p) (periplasm)
   Two linked disacharide tripeptide murein units (uncrosslinked, middle of chain) → 2 N-Acetyl-D-glucosamine(anhydrous)N-Acetylmuramyl-tripeptide  (periplasm)

8. N-Acetyl-D-glucosamine(anhydrous)N-Acetylmuramyl-tripeptide amidase (periplasm)
   N-Acetyl-D-glucosamine(anhydrous)N-Acetylmuramyl-tripeptide + H2O → L-alanine-D-glutamate-meso-2,6-diaminoheptanedioate + N-Acetyl-D-glucosamine(anhydrous)N-Acetylmuramic acid  (periplasm)

9. Tripeptide (LalaDgluMdap) transport via ABC system (periplasm)
   ATP [cytosol] + H2O [cytosol] + L-alanine-D-glutamate-meso-2,6-diaminoheptanedioate [periplasm] → L-alanine-D-glutamate-meso-2,6-diaminoheptanedioate [cytosol] + ADP [cytosol] + H+ [cytosol] + Phosphate [cytosol]
   Genes: NZ_CP030105_1_677 or (NZ_CP030105_1_2669 and NZ_CP030105_1_677) or (NZ_CP030105_1_2689 and NZ_CP030105_1_677) or (NZ_CP030105_1_287 and NZ_CP030105_1_677)

10. L-alanyl-gamma-D-glutamyl-meso-diaminopimelate hydrolase
   L-alanine-D-glutamate-meso-2,6-diaminoheptanedioate + H2O → Meso-2,6-Diaminoheptanedioate + L-alanine-D-glutamate  (cytosol)

11. L-alanyl-gamma-glutamate epimerase, EC 5.1.1.20
   L-alanine-D-glutamate ⇌ L-alanine-L-glutamate  (cytosol)

12. L-alanyl-gamma-L-glutamate peptidase, EC 3.4.13.18
   L-alanine-L-glutamate + H2O → L-Alanine + L-Glutamate  (cytosol)

13. UDP-N-acetylmuramate:L-alanyl-gamma-D-glutamyl-meso-diaminopimelate ligase
   L-alanine-D-glutamate-meso-2,6-diaminoheptanedioate + ATP + UDP-N-acetylmuramate → ADP + H+ + Phosphate + UDP-N-acetylmuramoyl-L-alanyl-D-gamma-glutamyl-meso-2,6-diaminopimelate  (cytosol)

Genes: NZ_CP030105_1_677, NZ_CP030105_1_2669, NZ_CP030105_1_2689, NZ_CP030105_1_287, NZ_CP030105_1_673, NZ_CP030105_1_275, NZ_CP030105_1_1619